One subsystem of MAGs_co_8030 (ParkinsonLab/ChickenGIT_modeling), a genome-scale metabolic model of an organism or community that the file does not name: 5 reactions and 1 gene.

1. alpha-D-Glucose 1-phosphate 1,6-phosphomutase, EC 5.4.2.2, 2.7.5.1
   Glucose-1-phosphate ⇌ D-glucose-6-phosphate  (cytosol)
   Genes: MAGs_co_8030_fna5_6512_5205
   KEGG R08639; MetaNetX MNXR102548

2. D-Ribose 1,5-phosphomutase, EC 5.4.2.2, 2.7.5.1
   Ribose 1-phosphate ⇌ ribose-5-phosphate  (cytosol)
   Genes: MAGs_co_8030_fna5_6512_5205
   MetaNetX MNXR106810

3. alpha-D-Hexose 1-phosphate 1,6-phosphomutase, EC 5.4.2.2, 2.7.5.1
   alpha-D-Hexose 1-phosphate ⇌ alpha-D-Hexose 6-phosphate  (cytosol)
   Genes: MAGs_co_8030_fna5_6512_5205
   KEGG R03319; MetaNetX MNXR108091

4. alpha-D-glucose 1,6-phosphomutase, EC 5.4.2.2, 2.7.5.1
   Glucose-1-phosphate ⇌ beta-D-Glucose 6-phosphate  (cytosol)
   Genes: MAGs_co_8030_fna5_6512_5205

5. D-Ribose 1,5-phosphomutase, EC 5.4.2.2, 2.7.5.1
   Ribose 1-phosphate ⇌ alpha-D-Ribose 5-phosphate  (cytosol)
   Genes: MAGs_co_8030_fna5_6512_5205

Subsystem: glucose and glucose-1-phosphate degradation